One subsystem of EMBL GEMs Halomonas campaniensis LS21, a genome-scale metabolic model of Halomonas campaniensis LS21: 3 reactions and 2 genes.
The model file names no subsystems; reactions are grouped by the subsystem or pathway that their identifiers have in BiGG, VMH, KEGG or MetaCyc, so a group may be only a fragment of its pathway.

- ATP + 2 H+ + 2-Dehydro-D-gluconate → ADP + 6-Phospho-2-dehydro-D-gluconate in the cytosol. Dehydrogluconokinase (EC 2.7.1.13), encoded by WP_038485749.1.
- NADPH + 6-Phospho-2-dehydro-D-gluconate ⇌ 6-Phospho-D-gluconate + 2 H+ + NADP+ in the cytosol. Phosphogluconate 2 dehydrogenase (EC 1.1.1.43), encoded by WP_038485752.1.
- FAD [cytosol] + D-Gluconate [periplasm] ⇌ FADH2 [cytosol] + 2-Dehydro-D-gluconate [periplasm]. GADktpp (EC 1.1.99.3), no gene assigned.

Subsystem: Glycolysis